One subsystem of AGORA2 Streptococcus mutans 5DC8, a genome-scale metabolic model of Streptococcus mutans 5DC8, version 2.01: 7 reactions and 12 genes.

1. S-Alkyl-L-cysteine S-oxide alkyl-sulfenate-lyase
   S-Alkyl-L-cysteine S-oxide <=> 2-aminoacrylic acid + Alkyl sulfenate  (cytosol)
   Genes: WP_032497620.1 or D816_RS03210

2. thiol-containing-reductant:hydroperoxide oxidoreductase
   2 Aryl thiol + Hydroperoxide <=> H2O + alcohol + Oxidized thiol-containing reductant (R-S-S-R)  (cytosol)
   Genes: ahpC

3. 2-mercaptoethanesulfonate,acetoacetate:NADP+ oxidoreductase
   Acetoacetate + Coenzyme M + NADP+ <=> CO2 + NADPH + 2-(2-Oxopropylthio)ethanesulfonate  (cytosol)
   Genes: WP_002262096.1

4. S-Methyl-3-phospho-1-thio-D-glycerate phosphohydrolase
   H2O + S-Methyl-3-phospho-1-thio-D-glycerate <=> H+ + S-Methyl-1-thio-D-glycerate + phosphate  (cytosol)
   Genes: I6L88_RS03245 or D816_RS04155

5. Thioredoxin reductase (EC 1.8.1.9)
   H+ + NADPH + Oxidized thioredoxin <=> NADP+ + Reduced thioredoxin  (cytosol)
   Genes: D816_RS05875 or D816_RS07655

6. Thiosulfate thiol sulfurtransferase
   2 Reduced glutathione + thiosulfate(2-) <=> Oxidized glutathione + Hydrogen sulfide + Sulfite  (cytosol)
   Genes: WP_002269033.1 or WP_002262745.1 or I6L88_RS04155 or D816_RS05080

7. Hydrogen sulfide oxidation
   Hydrogen sulfide + 2 O2 => 2 H+ + sulfate  (cytosol)

Genes: WP_032497620.1, D816_RS03210, ahpC, WP_002262096.1, I6L88_RS03245, D816_RS04155, D816_RS05875, D816_RS07655, WP_002269033.1, WP_002262745.1, I6L88_RS04155, D816_RS05080

Subsystem: Sulfur metabolism